One subsystem of modelseedpy_model_04 (C-CoMP-STC/GEM-mit1002), a genome-scale metabolic model of an organism or community that the file does not name: 10 reactions and 7 genes.
The model file names no subsystems; reactions are grouped by the subsystem or pathway that their identifiers have in BiGG, VMH, KEGG or MetaCyc, so a group may be only a fragment of its pathway.

reaction | equation | compartment | EC | gene rule | PMID
rxn41452_c0 | S-Adenosyl-L-methionine + Malonyl-acyl-carrierprotein- ⇌ S-Adenosyl-homocysteine + Malonyl-acp-methyl-ester | cytosol | 2.1.1.197 | 1337 | -
3-oxo-glutaryl-[acp] methyl ester synthase | Malonyl-acyl-carrierprotein- + Malonyl-acp-methyl-ester ⇌ CO2 + ACP + 3-Ketoglutaryl-ACP-methyl-ester | cytosol | - | 2453 or 1666 | -
3-oxo-glutaryl-[acp] methyl ester reductase | NADPH + H+ + 3-Ketoglutaryl-ACP-methyl-ester ⇌ NADP + 3-Hydroxyglutaryl-ACP-methyl-ester | cytosol | 1.1.1.100 | 1664 | -
RXN-11477 | 3-Hydroxyglutaryl-ACP-methyl-ester → H2O + Enoylglutaryl-ACP-methyl-esters | cytosol | 4.2.1.59 | 988 | -
RXN-11478 | NADPH + H+ + Enoylglutaryl-ACP-methyl-esters ⇌ NADP + Glutaryl-ACP-methyl-esters | cytosol | 1.3.1.10 | 3377 | -
RXN-11479 | Malonyl-acyl-carrierprotein- + Glutaryl-ACP-methyl-esters → CO2 + ACP + 3-Ketopimeloyl-ACP-methyl-esters | cytosol | 2.3.1.41 | 2453 | -
3-oxo-pimeloyl-[acp] methyl ester reductase | NADPH + H+ + 3-Ketopimeloyl-ACP-methyl-esters ⇌ NADP + 3-hydroxypimeloyl-ACP-methyl-esters | cytosol | 1.1.1.100 | 1664 | -
RXN-11481 | 3-hydroxypimeloyl-ACP-methyl-esters → H2O + Enoylpimeloyl-ACP-methyl-esters | cytosol | 4.2.1.59 | 988 | -
RXN-11482 | NADPH + H+ + Enoylpimeloyl-ACP-methyl-esters ⇌ NADP + O-[S-(6-methoxycarbonylhexanoyl)pantetheine-4'-phosphoryl]-L-serine(1-) residue | cytosol | 1.3.1.10 | 3377 | -
biotin synthase | 2 S-Adenosyl-L-methionine + L-Cysteine + Dethiobiotin → L-Alanine + 2 L-Methionine + BIOT + 2 5'-Deoxyadenosine | cytosol | 2.8.1.6 | 1335 | -

Genes: 1664, 3377, 988, 2453, 1666, 1337, 1335

Subsystem: biotin biosynthesis I